One subsystem of 213.62 (emmamglass/PATHGENN), a genome-scale metabolic model of Helicobacter cinaedi: 18 reactions and 18 genes.
The model file names no subsystems; reactions are grouped by the subsystem or pathway that their identifiers have in BiGG, VMH, KEGG or MetaCyc, so a group may be only a fragment of its pathway.
Identifiers like chon:NIES4102_42590 are KEGG genes, often of other species, which seem to stand in for this genome's matching genes.

1. precorrin-8X methylmutase, EC 5.4.1.2, 5.4.99.60
   Cobalt-precorrin 8 ⇌ Cobyrinate + H+  (cytosol)
   Genes: chon:NIES4102_42590

2. Precorrin 8X 11,12-methylmutase, EC 5.4.1.2, 5.4.99.61
   Precorrin 8 + 3 H+ ⇌ Hydrogenobyrinate  (cytosol)
   Genes: chon:NIES4102_42590

3. S-Adenosyl-L-Methionine:Cobalt-Precorrin-5B (C1)-Methyltransferase, EC 2.1.1.195
   Cobalt-precorrin 5B + S-Adenosyl-L-methionine ⇌ Cobalt-precorrin 6 + S-Adenosyl-homocysteine + H+  (cytosol)
   Genes: pth:PTH_0951

4. Uroporphyrinogen Methyltransferase, EC 2.1.1.107
   UroporphyrinogenIII + 2 S-Adenosyl-L-methionine ⇌ 2 S-Adenosyl-homocysteine + H+ + Precorrin 2  (cytosol)
   Genes: salh:HMF8227_00558

5. S-Adenosyl-L-methionine:uroporphyrin-III C-methyltransferase, EC 1.3.1.76
   Precorrin 2 + NAD ⇌ Sirohydrochlorin + NADH + 2 H+  (cytosol)
   Genes: salh:HMF8227_00558

6. Sirohydrochlorin Ferrochelatase, EC 4.99.1.4
   Fe2+ + Sirohydrochlorin ⇌ Siroheme + 2 H+  (cytosol)
   Genes: salh:HMF8227_00558

7. Anaerobic Cobalt Chelatase, EC 4.99.1.3
   Co2+ + Sirohydrochlorin ⇌ Cobalt-precorrin 2 + 2 H+  (cytosol)
   Genes: kal:KALB_1452

8. (S)-4-Amino-5-oxopentanoate 4,5-aminomutase, EC 5.4.3.8
   L-Glutamate1-semialdehyde ⇌ 5-Aminolevulinate  (cytosol)
   Genes: hcp:HCN_1880 or hcp:HCN_1216

9. 5-Aminolevulinate hydro-lyase(adding 5-aminolevulinate and, EC 4.2.1.24
   2 5-Aminolevulinate → 2 H2O + H+ + Porphobilinogen  (cytosol)
   Genes: hcp:HCN_0734

10. (4-[2-carboxyethyl]-3-[carboxymethyl]pyrrol-2-yl)methyltransferase (hydrolysing), EC 2.5.1.61, 4.3.1.8
   4 Porphobilinogen + H2O → 4 NH3 + Hydroxymethylbilane  (cytosol)
   Genes: hcp:HCN_0885

11. Hydroxymethylbilane hydro-lyase(cyclizing), EC 4.2.1.75
   Hydroxymethylbilane ⇌ H2O + UroporphyrinogenIII  (cytosol)
   Genes: hcp:HCN_1224

12. Uroporphyrinogen Iii Decarboxylase, EC 4.1.1.37
   4 H+ + UroporphyrinogenIII → 4 CO2 + CoproporphyrinogenIII  (cytosol)
   Genes: hcp:HCN_0910

13. Coproporphyrinogen-Iii:S-Adenosyl-L-Methionine Oxidoreductase(Decarboxylating), EC 1.3.98.3, 1.3.99.22
   CoproporphyrinogenIII + 2 S-Adenosyl-L-methionine ⇌ 2 L-Methionine + ProtoporphyrinogenIX + 2 5'-Deoxyadenosine + 2 CO2  (cytosol)
   Genes: heb:U063_0121 or hac:Hac_1649 or grl:LPB144_08830 or hcb:HCBAA847_0151

14. FCLT, EC 4.99.1.1
   Protoporphyrin + Fe2+ ⇌ Heme + 2 H+  (cytosol)
   Genes: hcp:HCN_0126

15. RXN-10642, EC 4.1.1.37
   UroporphyrinogenI + 4 H+ → CoproporphyrinogenI + 4 CO2  (cytosol)
   Genes: hcp:HCN_0910

16. Adenosyl cobinamide phosphate guanyltransferase, EC 2.7.7.62
   Adenosyl cobinamide phosphate + GTP ⇌ Adenosylcobinamide-GDP + PPi  (cytosol)
   Genes: soh:D1869_02895

17. Magnesium-protoporphyrin IX chelatase, EC 6.6.1.1
   Mg + H2O + ATP + Protoporphyrin ⇌ Mg-protoporphyrin IX + ADP + Phosphate + 3 H+  (cytosol)
   Genes: tid:Thein_1998

18. Ferroxidase, Iron Ii:Oxygen Oxidoreductase, EC 1.16.3.1
   O2 + 4 H+ + 4 Fe2+ ⇌ 4 fe3 + 2 H2O  (cytosol)
   Genes: saci:Sinac_7157

Genes: heb:U063_0121, hac:Hac_1649, grl:LPB144_08830, hcb:HCBAA847_0151, chon:NIES4102_42590, salh:HMF8227_00558, pth:PTH_0951, hcp:HCN_1224, hcp:HCN_1880, hcp:HCN_1216, hcp:HCN_0885, kal:KALB_1452, hcp:HCN_0734, hcp:HCN_0126, hcp:HCN_0910, soh:D1869_02895, tid:Thein_1998, saci:Sinac_7157

Subsystem: Porphyrin and chlorophyll metabolism